One subsystem of gapfilled_cpd00001_c0 (C-CoMP-STC/GEM-mit1002), a genome-scale metabolic model of an organism or community that the file does not name: 5 reactions and 3 genes.
The model file names no subsystems; reactions are grouped by the subsystem or pathway that their identifiers have in BiGG, VMH, KEGG or MetaCyc, so a group may be only a fragment of its pathway.

1. 3-Hydroxy-L-kynurenine hydrolase, EC 3.7.1.3
   H2O + 3-Hydroxy-L-kynurenine → L-Alanine + H+ + 3-Hydroxyanthranilate  (cytosol)
   Genes: 1609

2. L-Kynurenine hydrolase, EC 3.7.1.3
   H2O + L-Kynurenine ⇌ L-Alanine + H+ + Anthranilate  (cytosol)
   Genes: 1609

3. Indole-3-acetamide amidohydrolase, EC 3.5.1.4
   H2O + Indole-3-acetamide → NH3 + Indoleacetate  (cytosol)
   Genes: 3639

4. L-tryptophan:oxygen 2,3-oxidoreductase (decyclizing), EC 1.13.11.11, 1.13.11.52
   O2 + L-Tryptophan → N-Formylkynurenine  (cytosol)
   Genes: 1122

5. rxn02989
   2-Amino-3-carboxymuconate semialdehyde → H2O + Quinolinate  (cytosol)

Genes: 1609, 3639, 1122

Subsystem: Tryptophan metabolism